Cardiolipin Biosynthesis CL(16:1(9Z)/20:3(11Z,14Z,17Z)/18:1(9Z)/18:2(9Z,12Z)) (SMP0210837)

Organism: Homo sapiens
Category: Metabolite Pathway / Metabolic

Reactions among these elements:
1. Dihydroxyacetone phosphate + NADH => Glycerol 3-phosphate + NAD; enzyme: Glycerol-3-phosphate dehydrogenase [NAD(+)], cytoplasmic (GPD1)

Proteins:
Glycerol-3-phosphate dehydrogenase [NAD(+)], cytoplasmic (GPD1, P21695); 1-Acyl-sn-glycerol-3-phosphate acyltransferase epsilon (AGPAT5, Q9NUQ2); Phosphatidate cytidylyltransferase 2 (CDS2, O95674); CDP-diacylglycerol--glycerol-3-phosphate 3-phosphatidyltransferase, mitochondrial (PGS1, Q32NB8); Phosphatidylglycerophosphatase and protein-tyrosine phosphatase 1 (PTPMT1, Q8WUK0); Cardiolipin synthase (CRLS1, Q9UJA2); Glycerol-3-phosphate acyltransferase

Genes in the diagram:
GPAM

Metabolites:
CDP-DG(18:1(9Z)/18:2(9Z,12Z)); Coenzyme A; Cytidine monophosphate; Cytidine triphosphate; Dihydroxyacetone phosphate; Eicosatrienoyl-CoA; Glycerol 3-phosphate; Hydrogen Ion; LysoPA(16:1(9Z)/0:0); NAD; NADH; PG(16:0/16:0); Phosphate; Pyrophosphate; Water

Description:
Cardiolipin (CL) is an important component of the inner mitochondrial membrane where it constitutes about 20% of the total lipid composition. It is essential for the optimal function of numerous enzymes that are involved in mitochondrial energy metabolism (Wikipedia). Cardiolipin biosynthesis occurs mainly in the mitochondria, but there also exists an alternative synthesis route for CDP-diacylglycerol that takes place in the endoplasmic reticulum. This second route may supplement this pathway. All membrane-localized enzymes are coloured dark green in the image. First, dihydroxyacetone phosphate (or glycerone phosphate) from glycolysis is used by the cytosolic enzyme glycerol-3-phosphate dehydrogenase [NAD(+)] to synthesize sn-glycerol 3-phosphate. Second, the mitochondrial outer membrane enzyme glycerol-3-phosphate acyltransferase esterifies an acyl-group to the sn-1 position of sn-glycerol 3-phosphate to form 1-acyl-sn-glycerol 3-phosphate (lysophosphatidic acid or LPA). Third, the enzyme 1-acyl-sn-glycerol-3-phosphate acyltransferase converts LPA into phosphatidic acid (PA or 1,2-diacyl-sn-glycerol 3-phosphate) by esterifying an acyl-group to the sn-2 position of the glycerol backbone. PA is then transferred to the inner mitochondrial membrane to continue cardiolipin synthesis. Fourth, magnesium-dependent phosphatidate cytidylyltransferase catalyzes the conversion of PA into CDP-diacylglycerol. Fifth, CDP-diacylglycerol--glycerol-3-phosphate 3-phosphatidyltransferase synthesizes phosphatidylglycerophosphate (PGP). Sixth, phosphatidylglycerophosphatase and protein-tyrosine phosphatase dephosphorylates PGP to form phosphatidylglycerol (PG). Last, cardiolipin synthase catalyzes the synthesis of cardiolipin by transferring a phosphatidyl group from a second CDP-diacylglycerol to PG. It requires a divalent metal cation cofactor.

References:
PMID 16678169, PMID 21173190, PMID 22409430, PMID 18238778, PMID 16460752, PMID 24549054, PMID 7772607, PMID 14702039, PMID 17974005